Cardiolipin Biosynthesis CL(i-12:0/i-12:0/i-17:0/18:0) (SMP0431565)

Organism: Mus musculus
Category: Metabolite Pathway / Metabolic

Summary
Cardiolipin (CL) is an important component of the inner mitochondrial membrane where it constitutes about 20% of the total lipid composition. It is essential for the optimal function of numerous enzymes that are involved in mitochondrial energy metabolism (Wikipedia). Cardiolipin biosynthesis occurs mainly in the mitochondria, but there also exists an alternative synthesis route for CDP-diacylglycerol that takes place in the endoplasmic reticulum. This second route may supplement this pathway. All membrane-localized enzymes are coloured dark green in the image. First, dihydroxyacetone phosphate (or glycerone phosphate) from glycolysis is used by the cytosolic enzyme glycerol-3-phosphate dehydrogenase [NAD(+)] to synthesize sn-glycerol 3-phosphate. Second, the mitochondrial outer membrane enzyme glycerol-3-phosphate acyltransferase esterifies an acyl-group to the sn-1 position of sn-glycerol 3-phosphate to form 1-acyl-sn-glycerol 3-phosphate (lysophosphatidic acid or LPA). Third, the enzyme 1-acyl-sn-glycerol-3-phosphate acyltransferase converts LPA into phosphatidic acid (PA or 1,2-diacyl-sn-glycerol 3-phosphate) by esterifying an acyl-group to the sn-2 position of the glycerol backbone. PA is then transferred to the inner mitochondrial membrane to continue cardiolipin synthesis. Fourth, magnesium-dependent phosphatidate cytidylyltransferase catalyzes the conversion of PA into CDP-diacylglycerol. Fifth, CDP-diacylglycerol--glycerol-3-phosphate 3-phosphatidyltransferase synthesizes phosphatidylglycerophosphate (PGP). Sixth, phosphatidylglycerophosphatase and protein-tyrosine phosphatase dephosphorylates PGP to form phosphatidylglycerol (PG). Last, cardiolipin synthase catalyzes the synthesis of cardiolipin by transferring a phosphatidyl group from a second CDP-diacylglycerol to PG. It requires a divalent metal cation cofactor.

References
PMID 3027100, PMID 3755721, PMID 3015943, PMID 1721057, PMID 16682971, PMID 16141072